One subsystem of Lactobacillus plantarum strain LP3 (Tjmoutinho/Lactobacillus), a genome-scale metabolic model of Lactiplantibacillus plantarum: 8 reactions and 7 genes.
The model file names no subsystems; reactions are grouped by the subsystem or pathway that their identifiers have in BiGG, VMH, KEGG or MetaCyc, so a group may be only a fragment of its pathway.

1. D-ribulose 5-phosphate formate-lyase (L-3,4-dihydroxybutan-2-one 4-phosphate-forming), EC 4.1.99.12
   D-Ribulose5-phosphate -> Formate + H+ + 3-4-dihydroxy-2-butanone4-phosphate  (cytosol)
   Genes: (1590_._548_._peg_._1230 or 1590_._548_._peg_._2861) and (1590_._548_._peg_._1230 or 1590_._548_._peg_._2861)

2. 5-amino-6-(D-ribitylamino)uracil butanedionetransferase, EC 2.5.1.78
   4--1-D-Ribitylamino-5-aminouracil + 3-4-dihydroxy-2-butanone4-phosphate <-> 2 H2O + Phosphate + H+ + 6-7-Dimethyl-8--1-D-ribityllumazine  (cytosol)
   Genes: 1590_._548_._peg_._1231

3. 6,7-Dimethyl-8-(1-D-ribityl)lumazine:6,7-dimethyl-8-(1-D-ribityl)lumazine 2,3-butanediyltransferase, EC 2.5.1.9
   H+ + 2 6-7-Dimethyl-8--1-D-ribityllumazine -> Riboflavin + 4--1-D-Ribitylamino-5-aminouracil  (cytosol)
   Genes: 1590_._548_._peg_._1229

4. ATP:riboflavin 5'-phosphotransferase, EC 2.7.1.26
   ATP + Riboflavin <-> ADP + FMN + H+  (cytosol)
   Genes: (1590_._548_._peg_._1740 or 1590_._548_._peg_._717) and (1590_._548_._peg_._1740 or 1590_._548_._peg_._717)

5. ATP:FMN adenylyltransferase, EC 2.7.7.2
   ATP + FMN -> PPi + FAD  (cytosol)
   Genes: (1590_._548_._peg_._1740 or 1590_._548_._peg_._717) and (1590_._548_._peg_._1740 or 1590_._548_._peg_._717)

6. GTP 7,8-8,9-dihydrolase (diphosphate-forming), EC 3.5.4.25
   3 H2O + GTP -> PPi + Formate + 3 H+ + 2,5-Diamino-6-(5'-phosphoribosylamino)-4-pyrimidineone  (cytosol)
   Genes: 1590_._548_._peg_._1230 or 1590_._548_._peg_._2861

7. 2,5-Diamino-6-hydroxy-4-(5-phosphoribosylamino)-pyrimidine 2-aminohydrolase, EC 3.5.4.26
   H2O + H+ + 2,5-Diamino-6-(5'-phosphoribosylamino)-4-pyrimidineone -> NH3 + 5-Amino-6--5-phosphoribosylaminouracil  (cytosol)
   Genes: 1590_._548_._peg_._1228 and 1590_._548_._peg_._1228

8. 5-amino-6-(5-phosphoribitylamino)uracil:NADP+ 1'-oxidoreductase, EC 1.1.1.193
   NADP + 5-Amino-6--5-phosphoribitylaminouracil <-> NADPH + H+ + 5-Amino-6--5-phosphoribosylaminouracil  (cytosol)
   Genes: 1590_._548_._peg_._1228 or 1590_._548_._peg_._1228

Genes: 1590_._548_._peg_._1230, 1590_._548_._peg_._2861, 1590_._548_._peg_._1740, 1590_._548_._peg_._717, 1590_._548_._peg_._1231, 1590_._548_._peg_._1229, 1590_._548_._peg_._1228

Subsystem: Riboflavin metabolism